One subsystem of AGORA2 Yersinia enterocolitica subsp palearctica 647 5307, a genome-scale metabolic model of Yersinia enterocolitica subsp palearctica 647 5307, version 2.01: 36 reactions and 42 genes.

reaction | equation | compartment | EC | gene rule | PMID
2-Hydroxy-3-keto-5-methylthiopentenyl-1-phosphate isomerase | 2-Hydroxy-3-keto-5-methylthiopentenyl-1-phosphate => 2,3-diketo-5-methylthio-1-phosphopentane | cytosol | 5.3.2.5 | YEPA_RS17320 | -
Acireductone Synthase (Homo Sapiens) | 2,3-diketo-5-methylthio-1-phosphopentane + H2O => 1,2-Dihydroxy-5-(Methylthio)Pent-1-En-3-One + H+ + phosphate | cytosol | - | YEPA_RS17320 | -
Acireductone Dixoygenase 1 (Homo Sapiens) | 1,2-Dihydroxy-5-(Methylthio)Pent-1-En-3-One + O2 => 2-keto-4-methylthiobutyrate + Formate + H+ | cytosol | - | YEPA_RS17315 | -
2-keto-4-methylthiobutyrate transamination | 2-keto-4-methylthiobutyrate + L-glutamate => 2-Oxoglutarate + L-methionine | cytosol | 2.6.1.5, 2.6.1.57 | YEPA_RS17330 | -
Cysteine Transaminase | 2-Oxoglutarate + L-cysteine <=> L-glutamate + 3-mercaptopyruvate | cytosol | 2.6.1.1, 2.6.1.3 | WP_005162583.1 | -
3-Mercaptopyruvate:Cyanide Sulfurtransferase | 3-mercaptopyruvate + Sulfite => Pyruvate + thiosulfate(2-) | cytosol | 2.8.1.2 | YEPA_RS15600 or WP_005158958.1 | -
3-sulfolactate bisulfite-lyase | 3-Sulfolactate <=> H+ + Pyruvate + Sulfite | cytosol | - | WP_005165939.1 or YEPA_RS12485 | -
O-Acetyl-L-homoserine acetate-lyase | O-Acetyl-L-homoserine + Reduced thioredoxin + thiosulfate(2-) <=> Acetate + H+ + L-homocysteine + Sulfite + Oxidized thioredoxin | cytosol | 2.5.1.49 | YEPA_RS13585 | -
cysteine synthase (Thiosulfate) | O-Acetyl-L-serine + Reduced thioredoxin + thiosulfate(2-) <=> Acetate + L-cysteine + H+ + Sulfite + Oxidized thioredoxin | cytosol | 2.5.1.47 | WP_038891639.1 or YEPA_RS02765 | -
Cysteine Desulfhydrase | L-cysteine + H2O => Hydrogen sulfide + Ammonium + Pyruvate | cytosol | 4.4.1.1 | YEPA_RS04055 or (YEPA_RS18770 or WP_005161731.1 or WP_005180341.1) | -
O-acetylhomoserine (thiol)-lyase | O-Acetyl-L-homoserine + Hydrogen sulfide => Acetate + H+ + L-homocysteine | cytosol | 2.5.1.49 | 940288.3.2669.peg | -
Adenosylhomocysteinase | S-Adenosyl-L-homocysteine + H2O <=> Adenosine + L-homocysteine | cytosol | 3.3.1.1 | WP_005161919.1 or YEPA_RS18375 or WP_005157226.1 | -
Cystathionine Beta-Synthase | L-homocysteine + L-serine => L-cystathionine + H2O | cytosol | 4.2.1.22 | 940288.3.3332_7.peg or 940288.3.338_5.peg or 940288.3.347_5.peg or 940288.3.625_8.peg | -
Cystathionine G-Lyase | L-cystathionine + H2O => 2-Oxobutanoate + L-cysteine + Ammonium | cytosol | 4.4.1.1 | YEPA_RS04055 | -
O-Acetyl-L-homoserine succinate-lyase (adding cysteine) | O-Acetyl-L-homoserine + L-cysteine => Acetate + L-cystathionine + H+ | cytosol | 2.5.1.48 | 940288.3.55.peg | -
cystathionine b-lyase | L-cystathionine + H2O => L-homocysteine + Ammonium + Pyruvate | cytosol | 4.4.1.8 | 940288.3.3819_18.peg | -
Methionine Synthase | 5-Methyltetrahydrofolate + L-homocysteine => H+ + L-methionine + 5,6,7,8-Tetrahydrofolate | cytosol | 2.1.1.13 | 940288.3.4148.peg | -
Methionine Adenosyltransferase | ATP + H2O + L-methionine => S-Adenosyl-L-methionine + phosphate + Diphosphate | cytosol | 2.5.1.6 | YEPA_RS18075 | -
Methyltransferase | 5 Methyltetrahydropteroyltri L glutamate + S-Adenosyl-L-homocysteine + H+ <=> S-Adenosyl-L-methionine + Tetrahydropteroyltri L glutamate | cytosol | 2.1.1.- | YEPA_RS00195 | -
S-adenosyl-L-methionine:(S)-coclaurine-N-methyltransferase | S-Adenosyl-L-methionine + (S)-Coclaurine <=> S-Adenosyl-L-homocysteine + H+ + (S)-N-Methylcoclaurine | cytosol | - | WP_005179627.1 or YEPA_RS15265 | -
S-adenosylhomocysteine nucleosidase reversible | S-Adenosyl-L-homocysteine + H2O <=> Adenine + S-Ribosyl-L-homocysteine | cytosol | 3.2.2.9 | YEPA_RS09530 and YEPA_RS09530 | -
S-ribosylhomocysteine cleavage enzyme | S-Ribosyl-L-homocysteine => 4,5-dihydroxy-2,3-pentanedione + L-homocysteine | cytosol | 4.4.1.21 | WP_004877244.1 or YEPA_RS17555 | -
5 methyltetrahydropteroyltriglutamate homocysteine S methyltransferase | 5 Methyltetrahydropteroyltri L glutamate + L-homocysteine => L-methionine + Tetrahydropteroyltri L glutamate | cytosol | 2.1.1.14 | 940288.3.178_18.peg | -
methionine g lyase | H2O + L-methionine => 2-Oxobutanoate + Methanethiol + Ammonium | cytosol | 4.4.1.11 | YEPA_RS05080 | -
L-methionine methanethiol-lyase | L-methionine <=> 2-Aminobut-2-enoate + Methanethiol | cytosol | - | YEPA_RS05080 | -
L-methionine-S-oxide reductase, reversible | L-Methionine Sulfoxide + Reduced thioredoxin <=> H2O + L-methionine + Oxidized thioredoxin | cytosol | 1.8.4.13, 1.8.4.14 | YEPA_RS07960 | -
S-adenosyl-L-methionine:S-adenosyl-L-methionine 3-amino-3-carboxypropyltransferase | 3 S-Adenosyl-L-methionine <=> 3 5-Methylthioadenosine + 4 H+ + Nicotianamine | cytosol | - | WP_038891639.1 or YEPA_RS02765 | -
O-succinylhomoserine lyase reversible | L-cysteine + O-Succinyl-L-homoserine <=> L-cystathionine + H+ + Succinate | cytosol | 4.2.99.9 | YEPA_RS00895 or WP_038891008.1 | -
cysteine synthase | O-Acetyl-L-serine + Hydrogen sulfide => Acetate + L-cysteine + H+ | cytosol | 2.5.1.47 | 940288.3.3332_7.peg or 940288.3.338_5.peg or 940288.3.347_5.peg or 940288.3.625_8.peg | -
O-succinylhomoserine lyase (H2S), irreversible | Hydrogen sulfide + O-Succinyl-L-homoserine => H+ + L-homocysteine + Succinate | cytosol | 4.2.99.9 | YEPA_RS13585 | -
3-Mercaptopyruvate Sulfurtransferase | hydrogen cyanide + 3-mercaptopyruvate => H+ + Pyruvate + thiocyanate | cytosol | 2.8.1.2 | YEPA_RS15600 or WP_005158958.1 | -
homoserine O-succinyltransferase | L-homoserine + Succinyl-CoA => CoA + O-Succinyl-L-homoserine | cytosol | 2.3.1.46 | 940288.3.4153.peg | -
O-succinylhomoserine lyase (elimination) | H2O + O-Succinyl-L-homoserine => 2-Oxobutanoate + H+ + Ammonium + Succinate | cytosol | - | WP_038891008.1 or YEPA_RS00895 | -
RE3009C | Phosphoadenosine phosphosulfate + Reduced thioredoxin => 2 H+ + adenosine 3,5-bismonophosphate(4-) + Sulfite + Oxidized thioredoxin | cytosol | - | unknown gene and YEPA_RS17940 | -
Serine acetyltransferase (EC 2.3.1.30) | Acetyl-CoA + L-serine => O-Acetyl-L-serine + CoA | cytosol | 2.3.1.30 | 940288.3.109_1.peg | -
L-Serine Ammonia-Lyase Ec:4.3.1.17 | L-serine => Ammonium + Pyruvate | cytosol | 4.3.1.17 | YEPA_RS04070 and YEPA_RS04070 | -

Subsystem: Methionine and cysteine metabolism